Energy Production and Conversion in an organism or community that the file does not name
Subsystem of SRR9274592.asm1 (Gibbons-Lab/2021_microbiome_course_data), a genome-scale metabolic model of an organism or community that the file does not name. It holds 8 reactions and 7 genes.
The model file names no subsystems; reactions are grouped by the subsystem or pathway that their identifiers have in BiGG, VMH, KEGG or MetaCyc, so a group may be only a fragment of its pathway.

1. Acetolactate synthase, EC 2.2.1.6
   H+ + Pyruvate + Thiamine diphosphate → CO2 + Hydroxy ethyl Thiamin diphosphate  (cytosol)
   Genes: k141_85_30

2. FADH2 dehydrogenase (menaquinone 7 as acceptor)
   FADH2 + Menaquinone 7 → FAD + Menaquinol 7  (cytosol)
   Genes: k141_93_6

3. Isocitrate:NADP+ oxidoreductase (decarboxylating)
   Isocitrate + NADP+ ⇌ H+ + NADPH + Oxalosuccinate  (cytosol)
   Genes: k141_101_66

4. Oxalosuccinate carboxy-lyase (2-oxoglutarate-forming)
   H+ + Oxalosuccinate → 2-Oxoglutarate + CO2  (cytosol)
   Genes: k141_101_66

5. Phosphofructokinase (s7p)
   ATP + Sedoheptulose 7-phosphate → ADP + Sedoheptulose 1,7-bisphosphate + H+  (cytosol)
   Genes: k141_101_76

6. Pyruvate:menaquinone oxidoreductase
   H2O + Menaquinone 7 + Pyruvate → Acetate + CO2 + Menaquinol 7  (cytosol)
   Genes: k141_128_43

7. Acetyl-CoA synthetase
   Acetate + ATP + CoA → Acetyl-CoA + AMP + Diphosphate  (cytosol)
   Genes: k141_34_9

8. Succinate dehydrogenase dehydrogenase (menaquinone 8 as acceptor)
   FAD + 2 H+ + Menaquinone 7 + Succinate → FADH2 + Fumarate + Menaquinol 7  (cytosol)
   Genes: k141_2_60

Genes: k141_85_30, k141_34_9, k141_93_6, k141_101_66, k141_101_76, k141_128_43, k141_2_60